AGORA2 Salmonella enterica subsp enterica serovar Enteritidis str SL913: Fluorobenzoate degradation
Organism: Salmonella enterica subsp enterica serovar Enteritidis str SL913
3 reactions and 1 gene.

1. 3-fluorocyclohexadiene-cis,cis-1,2-diol-1-carboxylate:NAD+oxidoreductase (decarboxylating) (3FCHDCOR)
   3-Fluorocyclohexadiene-cis,cis-1,2-diol-1-carboxylate + Nicotinamide adenine dinucleotide => 3-Fluorocatechol + Carbon dioxide + Nicotinamide adenine dinucleotide - reduced  (cytosol)
   Genes: WP_000752163.1

2. 4-fluorocyclohexadiene-cis,cis-1,2-diol-1-carboxylate:NAD+oxidoreductase (decarboxylating) (4FCHDCOR)
   4-Fluorocyclohexadiene-cis,cis-1,2-diol-1-carboxylate + Nicotinamide adenine dinucleotide <=> 4-Fluorocatechol + Carbon dioxide + Nicotinamide adenine dinucleotide - reduced  (cytosol)
   Genes: WP_000752163.1

3. 5-Fluorocyclohexadiene-cis,cis-1,2-diol-1-carboxylate:NAD+oxidoreductase (decarboxylating) (5FCHDCOR)
   5-Fluorocyclohexadiene-cis,cis-1,2-diol-1-carboxylate + Nicotinamide adenine dinucleotide <=> 4-Fluorocatechol + Carbon dioxide + Nicotinamide adenine dinucleotide - reduced  (cytosol)
   Genes: WP_000752163.1